One subsystem of 28118.6 (emmamglass/PATHGENN), a genome-scale metabolic model of Odoribacter splanchnicus: 26 reactions and 32 genes.
The model file names no subsystems; reactions are grouped by the subsystem or pathway that their identifiers have in BiGG, VMH, KEGG or MetaCyc, so a group may be only a fragment of its pathway.
The model names genes by KEGG entries, such as osp:Odosp_0833. These are probably homologs, not this organism's own genes.

1. Tryptophan Synthase, EC 4.2.1.20
   L-Serine + Indoleglycerol phosphate <=> H2O + L-Tryptophan + Glyceraldehyde3-phosphate  (cytosol)
   Genes: osp:Odosp_0833 or osp:Odosp_3244 or osp:Odosp_0788

2. L-Serine Ammonia-Lyase, EC 4.2.1.13, 4.3.1.17, 4.3.1.19
   L-Serine => NH3 + Pyruvate  (cytosol)
   Genes: osp:Odosp_2900 or osp:Odosp_0658

3. R09800, EC 3.5.4.44
   Ectoine + H2O <=> (2S)-2-acetamido-4-aminobutanoate  (cytosol)
   Genes: pci:PCH70_18590 or bfd:NCTC4823_03395 or bmul:NP80_5360 or hadh:FRZ61_08310

4. Phosphoglycerate Dehydrogenase, EC 1.1.1.95
   3-Phosphoglycerate + NAD <=> 3-Phosphonooxypyruvate + NADH + H+  (cytosol)
   Genes: osp:Odosp_1789 or mbas:ALGA_1648

5. 3Php Transaminase, EC 2.6.1.52
   phosphoserine + 2-Oxoglutarate <=> L-Glutamate + 3-Phosphonooxypyruvate  (cytosol)
   Genes: osp:Odosp_1790

6. L-2,4-diaminobutyrate:2-oxoglutarate 4-aminotransferase, EC 2.6.1.-, 2.6.1.76
   L-Glutamate + L-Aspartate4-semialdehyde <=> L-2,4-Diaminobutyrate + 2-Oxoglutarate  (cytosol)
   Genes: pbh:AAW51_2718

7. Homoserine Dehydrogenase, EC 1.1.1.3
   NAD + L-Homoserine <=> L-Aspartate4-semialdehyde + NADH + H+  (cytosol)
   Genes: bvs:BARVI_06030

8. Homoserine Dehydrogenase, EC 1.1.1.3
   NADP + L-Homoserine <=> NADPH + H+ + L-Aspartate4-semialdehyde  (cytosol)
   Genes: bvs:BARVI_06030

9. Aspartate-Semialdehyde Dehydrogenase, EC 1.2.1.11
   NADPH + H+ + 4-Phospho-L-aspartate <=> NADP + Phosphate + L-Aspartate4-semialdehyde  (cytosol)
   Genes: kci:CKCE_0405 or osp:Odosp_2866

10. Aspartate Kinase, EC 2.7.2.4
   ATP + L-Aspartate <=> 4-Phospho-L-aspartate + ADP  (cytosol)
   Genes: bvs:BARVI_06030 or osp:Odosp_3521 or osp:Odosp_2480

11. L-Serine Hydro-Lyase (Adding Hydrogen Sulfide, L-Cysteine-Forming), EC 4.2.1.22
   L-Serine + H+ + H2S <=> H2O + L-Cysteine  (cytosol)
   Genes: fll:EI427_18610

12. CYSTATHIONINE-BETA-SYNTHASE-RXN, EC 4.2.1.22
   L-Serine + Homocysteine <=> (2R)-2-azaniumyl-4-{[(2R)-2-azaniumyl-2-carboxylatoethyl]sulfanyl}butanoate + H2O  (cytosol)
   Genes: fll:EI427_18610

13. Rxn0-5234.M.Chlamyexp.L-Allo-Threonine, EC 4.1.2.48, 4.1.2.49, 4.1.2.5
   L-Allothreonine <=> Glycine + Acetaldehyde  (cytosol)
   Genes: osp:Odosp_0286

14. Glycine-Cleavage Complex (Lipoylprotein), Mitochondrial, EC 1.4.4.2
   Lipoylprotein + Glycine + H+ <=> S-Aminomethyldihydrolipoylprotein + CO2  (cytosol)
   Genes: osp:Odosp_1928

15. S-Aminomethyldihydrolipoylprotein:(6S)-Tetrahydrofolate Aminomethyltransferase (Ammonia-Forming), EC 2.1.2.10
   Tetrahydrofolate + S-Aminomethyldihydrolipoylprotein <=> NH3 + 5-10-Methylenetetrahydrofolate + Dihydrolipolprotein  (cytosol)
   Genes: osp:Odosp_1791

16. 5,10-Methylenetetrahydrofolate:glycine hydroxymethyltransferase, EC 2.1.2.1
   L-Serine + Tetrahydrofolate <=> H2O + Glycine + 5-10-Methylenetetrahydrofolate  (cytosol)
   Genes: osp:Odosp_1619

17. Acetyl-Coa:Glycine C-Acetyltransferase, EC 2.3.1.29
   Acetyl-CoA + Glycine <=> L-2-Amino-acetoacetate + CoA  (cytosol)
   Genes: osp:Odosp_3460 or osp:Odosp_3226

18. L-Threonine:NAD+ oxidoreductase, EC 1.1.1.103
   NAD + L-Threonine <=> NADH + H+ + L-2-Amino-acetoacetate  (cytosol)
   Genes: spib:G8759_17270

19. Threonine Aldolase, EC 4.1.2.5
   L-Threonine <=> Glycine + Acetaldehyde  (cytosol)
   Genes: osp:Odosp_0286

20. dihydrolipoylprotein:NAD+ oxidoreductase, EC 1.8.1.4
   Dihydrolipolprotein + NAD <=> NADH + H+ + Lipoylprotein  (cytosol)
   Genes: osp:Odosp_2171

21. Creatine amidinohydrolase, EC 3.5.3.3
   Creatine + H2O => Urea + Sarcosine  (cytosol)
   Genes: apm:HIMB5_00002710

22. SARCOX-RXN, EC 1.5.3.1
   Sarcosine + H2O + O2 => Formaldehyde + H2O2 + Glycine  (cytosol)
   Genes: psyt:DSAG12_02398

23. Cdp-Diacylglycerol:L-Serine 3-Phosphatidyltransferase, EC 2.7.8.8
   L-Serine + CDP-diacylglycerol <=> CMP + H+ + ps_BS  (cytosol)
   Genes: osp:Odosp_3130

24. D-Glycerate Dehydrogenase, EC 1.1.1.26, 1.1.1.29, 1.1.1.81
   NAD + Glycerate <=> Hydroxypyruvate + NADH + H+  (cytosol)
   Genes: osp:Odosp_1417

25. O-Phospho-L-homoserine phospho-lyase (adding water), EC 4.2.3.1, 4.2.99.2
   O-Phospho-L-homoserine + H2O => Phosphate + L-Threonine  (cytosol)
   Genes: msj:MSSAC_2709

26. L-serine dehydratase, EC 4.3.1.19
   L-Threonine => 2-Oxobutyrate + NH3  (cytosol)
   Genes: osp:Odosp_2900

Subsystem: Glycine, serine and threonine metabolism